One subsystem of ModelinRefCondition_4mop_c (bgoli/cbmpy-dev), a genome-scale metabolic model of an organism or community that the file does not name: 7 reactions.
The model file names no subsystems; reactions are grouped by the subsystem or pathway that their identifiers have in BiGG, VMH, KEGG or MetaCyc, so a group may be only a fragment of its pathway.

- 2 Oxidized ferredoxin + Phytyl diphosphate + 1,4-Dihydroxy-2-naphthoate -> H+ + CO2 + Diphosphate + 2 Reduced ferredoxin + Demethylphylloquinone in the cytosol. 1,4-dihydroxy-2-naphthoate phytyltransferase, no gene assigned.
- H+ + Homogentisate + Phytyl diphosphate -> CO2 + Diphosphate + 2-Methyl-6-phytylquinol in the cytosol. homogenitisate phytyltransferase (EC 2.5.1.115), no gene assigned.
- 2-Methyl-6-phytylquinol -> delta-Tocopherol in the cytosol. tocopherol cyclase (d) (EC 5.5.1.24), no gene assigned.
- S-Adenosyl-L-methionine + delta-Tocopherol <-> H+ + S-Adenosyl-L-homocysteine + beta-Tocopherol in the cytosol. tocopherol O-methyltransferase(2) (EC 2.1.1.95), no gene assigned.
- S-Adenosyl-L-methionine + 2-Methyl-6-phytylquinol <-> H+ + S-Adenosyl-L-homocysteine + 2,3-Dimethyl-5-phytylquinol in the cytosol. 2-methyl-6-phytylbenzoquinone methyltransferase (EC 2.1.1.295), no gene assigned.
- 2,3-Dimethyl-5-phytylquinol <-> gamma-Tocopherol in the cytosol. tocopherol cyclase (g) (EC 5.5.1.24), no gene assigned.
- S-Adenosyl-L-methionine + gamma-Tocopherol <-> H+ + S-Adenosyl-L-homocysteine + alpha-Tocopherol in the cytosol. tocopherol O-methyltransferase (EC 2.1.1.95), no gene assigned.

Subsystem: Ubiquinone and other pterpenoids biosynthesis